One subsystem of AGORA2 Enterobacter cloacae subsp dissolvens SDM, a genome-scale metabolic model of Enterobacter cloacae subsp dissolvens SDM, version 2.01: 33 reactions and 47 genes.

1. acyl-CoA dehydrogenase (Isobutiryl-CoA), EC 1.3.8.1
   2 isobutyryl-CoA(4-) + O2 -> 2 2-Methylprop-2-enoyl-CoA + 2 Water  (cytosol)
   Genes: A3UG_RS04585

2. L-2-aminohexanedioate:L-cysteine:L-valine ligase (AMP-forming, valine-inverting)
   L-2-aminoadipate(1-) + 3 ATP + L-cysteine + Water + L-valine <-> 3 AMP + delta(L-2-Aminoadipyl)-L-cysteinyl-D-valine + 3 proton + 3 Diphosphate  (cytosol)
   Genes: WP_014833223.1

3. (2S)-alpha-Leucine 2,3-aminomutase
   L-leucine <-> (3R)-beta-Leucine  (cytosol)
   Genes: A3UG_RS16155

4. dihydroxy-acid dehydratase (2,3-dihydroxy-3-methylbutanoate), EC 4.2.1.9
   (R)-2,3-Dihydroxy-3-methylbutanoate -> 3-methyl-2-oxobutanoate + Water  (cytosol)
   Genes: 1104326.3.1761.peg or 1104326.3.3079.peg

5. 3-methyl-2-oxobutanoate synthase, EC 2.3.3.13, 4.1.3.12
   3-Carboxy-3-hydroxy-4-methylpentanoate + Coenzyme A + proton <-> 3-methyl-2-oxobutanoate + Acetyl-CoA + Water  (cytosol)
   Genes: 1104326.3.4458.peg or 1104326.3.95.peg

6. Valine Transaminase, EC 2.6.1.42, 2.6.1.6
   2-Oxoglutarate + L-valine <-> 3-methyl-2-oxobutanoate + L-glutamate  (cytosol)
   Genes: 1104326.3.3080_18.peg

7. Valine-pyruvate aminotransferase, reversible, EC 2.6.1.66
   Pyruvate + L-valine <-> 3-methyl-2-oxobutanoate + L-alanine  (cytosol)
   Genes: 1104326.3.2351.peg

8. Isoleucine Transaminase, EC 2.6.1.42
   2-Oxoglutarate + L-isoleucine <-> 3-methyl-2-oxopentanoate + L-glutamate  (cytosol)
   Genes: 1104326.3.3080_18.peg

9. 2-oxoisovalerate dehydrogenase (acylating; 3-methyl-2-oxopentanoate), EC 1.2.1.25
   3-methyl-2-oxopentanoate + Coenzyme A + Nicotinamide adenine dinucleotide -> 2-methylbutanoyl-CoA(4-) + Carbon dioxide + Nicotinamide adenine dinucleotide - reduced  (cytosol)

10. (S)-2-methylbutanoyl-CoA:oxygen 2,3-oxidoreductase, EC 1.3.8.1
   2 2-methylbutanoyl-CoA(4-) + O2 -> 2 2-methylcrotonoyl-CoA(4-) + 2 Water  (cytosol)
   Genes: A3UG_RS04585

11. Leucine Transaminase, EC 2.6.1.42, 2.6.1.6, 2.6.1.67
   2-Oxoglutarate + L-leucine <-> 4-methyl-2-oxopentanoate + L-glutamate  (cytosol)
   Genes: 1104326.3.3080_18.peg

12. 2-oxoisovalerate dehydrogenase (acylating; 4-methyl-2-oxopentaoate), EC 1.2.1.25
   4-methyl-2-oxopentanoate + Coenzyme A + Nicotinamide adenine dinucleotide <-> Carbon dioxide + Isovaleryl-CoA + Nicotinamide adenine dinucleotide - reduced  (cytosol)

13. 3 hydroxyisobutyrate dehydrogenase, EC 1.1.1.31
   3-hydroxy-2-methylpropanoate + Nicotinamide adenine dinucleotide -> 2-methyl-3-oxopropanoate + proton + Nicotinamide adenine dinucleotide - reduced  (cytosol)
   Genes: A3UG_RS16490 or A3UG_RS22275 or WP_071530968.1

14. methylmalonate-semialdehyde dehydrogenase, EC 1.2.1.27
   2-methyl-3-oxopropanoate + Coenzyme A + Nicotinamide adenine dinucleotide -> Carbon dioxide + Nicotinamide adenine dinucleotide - reduced + Propanoyl-CoA  (cytosol)
   Genes: A3UG_RS17025

15. (2R,3S)-3-methylmalate:NAD+ oxidoreductase
   D-erythro-3-Methylmalate + Nicotinamide adenine dinucleotide -> 2-Oxobutanoate + Carbon dioxide + Nicotinamide adenine dinucleotide - reduced  (cytosol)
   Genes: 1104326.3.96.peg

16. (S)-2-Aceto-2-hydroxybutanoate pyruvate-lyase (carboxylating), EC 2.2.1.6
   2-Oxobutanoate + Hydroxy ethyl Thiamin diphosphate <-> (S)-2-Aceto-2-hydroxybutanoate + Thiamine diphosphate  (cytosol)
   Genes: 1104326.3.3081_7.peg or 1104326.3.3082_6.peg or 1104326.3.334_6.peg or 1104326.3.335_7.peg or 1104326.3.92_7.peg or 1104326.3.93_6.peg

17. ketol-acid reductoisomerase (2-Acetolactate), EC 1.1.1.86
   (S)-2-Aceto-2-hydroxybutanoate + proton + Nicotinamide adenine dinucleotide phosphate - reduced <-> (R)-2,3-Dihydroxy-3-methylpentanoate + Nicotinamide adenine dinucleotide phosphate  (cytosol)
   Genes: 1104326.3.3075.peg or 1104326.3.3076.peg

18. Dihydroxy-acid dehydratase (2,3-dihydroxy-3-methylpentanoate), EC 4.2.1.9
   (R)-2,3-Dihydroxy-3-methylpentanoate -> 3-methyl-2-oxopentanoate + Water  (cytosol)
   Genes: 1104326.3.1761.peg or 1104326.3.3079.peg

19. pyruvatethiamin diphosphate acetaldehydetransferase, EC 2.2.1.6
   proton + Pyruvate + Thiamine diphosphate -> Carbon dioxide + Hydroxy ethyl Thiamin diphosphate  (cytosol)
   Genes: A3UG_RS16565 or ((A3UG_RS03720 or A3UG_RS00170 or A3UG_RS22615) and (WP_014830640.1 or A3UG_RS00175 or A3UG_RS22610 or A3UG_RS03725)) or A3UG_RS05965 or A3UG_RS03905 or (WP_014831010.1 or WP_014831018.1 or WP_014830055.1) or A3UG_RS16565

20. 2-Acetolactate pyruvate-lyase (carboxylating), EC 2.2.1.6
   (S)-2-Acetolactate + Thiamine diphosphate <-> Hydroxy ethyl Thiamin diphosphate + Pyruvate  (cytosol)
   Genes: 1104326.3.3081_7.peg or 1104326.3.3082_6.peg or 1104326.3.334_6.peg or 1104326.3.335_7.peg or 1104326.3.92_7.peg or 1104326.3.93_6.peg

21. acetolactate synthase, EC 2.2.1.6
   proton + 2 Pyruvate -> (S)-2-Acetolactate + Carbon dioxide  (cytosol)
   Genes: WP_014830055.1 or WP_014831018.1 or WP_014831010.1

22. (S)-2-Acetolactate isomerase, EC 5.4.99.3, 1.1.1.86
   (S)-2-Acetolactate <-> 2-Oxo-3-hydroxyisovalerate  (cytosol)
   Genes: 1104326.3.3075.peg or 1104326.3.3076.peg

23. ketol-acid reductoisomerase (2,3-dihydroxy-3-methylbutanoate), EC 1.1.1.86
   (R)-2,3-Dihydroxy-3-methylbutanoate + Nicotinamide adenine dinucleotide phosphate <-> 2-Oxo-3-hydroxyisovalerate + proton + Nicotinamide adenine dinucleotide phosphate - reduced  (cytosol)
   Genes: 1104326.3.3075.peg or 1104326.3.3076.peg

24. ketol-acid reductoisomerase (2,3-dihydroxy-3-methylbutanoate), EC 1.1.1.86
   (R)-2,3-Dihydroxy-3-methylbutanoate + Nicotinamide adenine dinucleotide phosphate <-> (S)-2-Acetolactate + proton + Nicotinamide adenine dinucleotide phosphate - reduced  (cytosol)
   Genes: 1104326.3.3075.peg or 1104326.3.3076.peg

25. Lipoamide synthase, EC 1.2.4.1
   S-Acetyldihydrolipoamide + Thiamine diphosphate -> Hydroxy ethyl Thiamin diphosphate + lipoamide  (cytosol)
   Genes: A3UG_RS03905

26. 3-isopropylmalate dehydrogenase (EC 1.1.1.85)
   3-Carboxy-2-hydroxy-4-methylpentanoate + Nicotinamide adenine dinucleotide <-> 3-Carboxy-4-methyl-2-oxopentanoate + proton + Nicotinamide adenine dinucleotide - reduced  (cytosol)
   Genes: 1104326.3.96.peg

27. 2-Oxo-4-methyl-3-carboxypentanoate decarboxylation, EC 1.1.1.85
   3-Carboxy-4-methyl-2-oxopentanoate + proton -> 4-methyl-2-oxopentanoate + Carbon dioxide  (cytosol)

28. 3-isopropylmalate dehydratase, EC 4.2.1.33
   3-Carboxy-2-hydroxy-4-methylpentanoate <-> 2-Isopropylmaleate + Water  (cytosol)
   Genes: 1104326.3.97_15.peg or 1104326.3.98_16.peg

29. 2-isopropylmalate hydratase, EC 4.2.1.33
   2-Isopropylmaleate + Water <-> 3-Carboxy-3-hydroxy-4-methylpentanoate  (cytosol)
   Genes: 1104326.3.97_15.peg or 1104326.3.98_16.peg

30. 2-Methylacetyl-CoA thiolase, EC 2.3.1.16
   2-methylacetoacetyl-CoA(4-) + Coenzyme A -> Acetyl-CoA + Propanoyl-CoA  (cytosol)
   Genes: WP_014832804.1 or A3UG_RS22280 or A3UG_RS18700 or A3UG_RS16495 or A3UG_RS09420 or WP_014833688.1 or A3UG_RS10590

31. (2R,3S)-2-methylmalyl-CoA hydro-lyase (2-methylfumaryl-CoA-forming)
   L-erythro-3-Methylmalyl-CoA <-> Water + proton + Mesaconyl-CoA  (cytosol)
   Genes: A3UG_RS16490 or WP_014832212.1 or A3UG_RS22275

32. methylmalonate-semialdehyde dehydrogenase (malonic semialdehyde), EC 1.2.1.27
   Coenzyme A + 3-oxopropanoate + Nicotinamide adenine dinucleotide -> Acetyl-CoA + Carbon dioxide + Nicotinamide adenine dinucleotide - reduced  (cytosol)
   Genes: A3UG_RS17025

33. 3-oxoacid CoA-transferase (Succinyl-CoA: acetoacetate), EC 2.8.3.5
   Acetoacetate + Succinyl-CoA -> Acetoacetyl-CoA + Succinate  (cytosol)
   Genes: A3UG_RS09425 or A3UG_RS09430

Subsystem: Valine, leucine, and isoleucine metabolism